Path2Models BMID000000140796: D-Alanine metabolism
Organism: Synechococcus sp. (strain JA-3-3Ab)
2 reactions and 4 genes.
The model assigns no subsystems; reactions are grouped by the KEGG pathway of their KEGG reaction, so a group may be only a fragment of its pathway. Arrows are two-way because the pipeline did not curate directions.

reaction | equation | compartment | EC | gene rule | PMID
D-alanine:D-alanine ligase (ADP-forming) | H(+) + D-alanyl-D-alanine + ADP + phosphate <-> 2 D-alanine zwitterion + ATP | intracellular | 6.3.2.4 | CYA_0110 or MetaCyc_GHFX_110_MONOMER | -
alanine racemase | D-alanine zwitterion <-> L-alanine zwitterion | intracellular | 5.1.1.1 | CYA_1462 or MetaCyc_GHFX_1454_MONOMER | -